Monoterpenoid biosynthesis in Helicobacter pylori UM032
Subsystem of 1311573.5 (emmamglass/PATHGENN), a genome-scale metabolic model of Helicobacter pylori UM032. It holds 3 reactions and 1 gene.
The model file names no subsystems; reactions are grouped by the subsystem or pathway that their identifiers have in BiGG, VMH, KEGG or MetaCyc, so a group may be only a fragment of its pathway.

1. (-)-Limonene,NADPH:oxygen oxidoreductase (6-hydroxylating), EC 1.14.13.48
   Limonene + NADPH + O2 + H+ => (-)-trans-Carveol + H2O + NADP  (cytosol)
   Genes: ag:AAC25032

2. Carveol Dehydrogenase, EC 1.1.1.243
   NADP + (-)-trans-Carveol <=> Carvol + NADPH + H+  (cytosol)
   Genes: ag:AAC25032

3. (-)-Limonene,NADPH:oxygen oxidoreductase (7-hydroxylating), EC 1.14.13.49
   NADPH + O2 + H+ + Limonene => Perillyl alcohol + H2O + NADP  (cytosol)
   Genes: ag:AAC25032